Lactobacillus plantarum strain NAB1 (Tjmoutinho/Lactobacillus): Sphingolipid metabolism
Organism: Lactiplantibacillus plantarum
5 reactions and 4 genes.
The model file names no subsystems; reactions are grouped by the subsystem or pathway that their identifiers have in BiGG, VMH, KEGG or MetaCyc, so a group may be only a fragment of its pathway.

1. beta-D-Galactosyl-1,4-beta-D-glucosylceramide galactohydrolase, EC 3.2.1.23
   H2O + LacCer ⇌ Galactose + Glucocerebroside  (cytosol)
   Genes: 1590_._226_._peg_._3302

2. beta-D-Galactosyl-1,4-beta-D-glucosylceramide galactohydrolase, EC 3.2.1.23
   H2O + LacCer ⇌ beta D-Galactose + Glucocerebroside  (cytosol)
   Genes: 1590_._226_._peg_._3302

3. Sphingomyelin cholinephosphohydrolase, EC 3.1.4.12
   H2O + Sphingomyelin ⇌ H+ + Ceramide + Phosphocholine  (cytosol)
   Genes: 1590_._226_._peg_._3240

4. Acylneuraminyl hydrolase, EC 3.2.1.18
   Neu5Ac + Cerebroside ⇌ H2O + GM4  (cytosol)
   Genes: 1590_._226_._peg_._2728

5. CDPcholine:sphingosine cholinephosphotransferase, EC 2.7.8.10
   CDPcholine + Sphingoid ⇌ CMP + H+ + Sphingosyl-phosphocholine  (cytosol)
   Genes: 1590_._226_._peg_._814

Genes: 1590_._226_._peg_._3302, 1590_._226_._peg_._3240, 1590_._226_._peg_._2728, 1590_._226_._peg_._814